One subsystem of AGORA2 Staphylococcus aureus NN54, a genome-scale metabolic model of Staphylococcus aureus NN54, version 2.01: 12 reactions and 9 genes.

- 5-amino-1-(5-phospho-D-ribosyl)imidazole + Water -> 4-Amino-5-hydroxymethyl-2-methylpyrimidine + glycolaldehyde + 0.5 O2 + hydrogenphosphate in the cytosol. 4-amino-5-hydroxymethyl-2-methylpyrimidine synthetase, no gene assigned.
- 4-Amino-5-hydroxymethyl-2-methylpyrimidine + ATP -> 4-Amino-2-methyl-5-phosphomethylpyrimidine + ADP + proton in the cytosol. hydroxymethylpyrimidine kinase (ATP) (EC 2.7.1.49), encoded by NN54_RS11265.
- 4-Amino-2-methyl-5-phosphomethylpyrimidine + ATP -> 2-Methyl-4-amino-5-hydroxymethylpyrimidine diphosphate + ADP in the cytosol. phosphomethylpyrimidine kinase (EC 2.7.4.7), encoded by 1161392.3.2086_18.peg.
- 2-Methyl-4-amino-5-hydroxymethylpyrimidine diphosphate + 4-Methyl-5-(2-phosphoethyl)-thiazole + proton -> Diphosphate + Thiamin monophosphate in the cytosol. thiamine-phosphate diphosphorylase (EC 2.5.1.3), encoded by NN54_RS11255.
- Water + Thiamin monophosphate -> hydrogenphosphate + Thiamin in the cytosol. Thiamin Phosphatase (EC 3.1.3.1, 3.1.3.100, 3.1.3.2), no gene assigned.
- ATP + Thiamin -> AMP + proton + Thiamine diphosphate in the cytosol. Thiamin Pyrophosphokinase (Ec 2.7.6.2), encoded by NN54_RS02700.
- Water + Thiamin -> 4-Amino-5-hydroxymethyl-2-methylpyrimidine + 4-Methyl-5-(2-hydroxyethyl)-thiazole + proton in the cytosol. thiaminase (EC 3.5.99.2), encoded by NN54_RS11270.
- 4-Methyl-5-(2-hydroxyethyl)-thiazole + ATP -> 4-Methyl-5-(2-phosphoethyl)-thiazole + ADP + proton in the cytosol. hydroxyethylthiazole kinase (EC 2.7.1.50), encoded by NN54_RS11260.
- 2-Methyl-4-amino-5-hydroxymethylpyrimidine diphosphate + 4-Methyl-5-[2-(phosphonooxy)ethyl]-1,3-thiazole-2-carboxylate + 2 proton <-> Carbon dioxide + Diphosphate + Thiamin monophosphate in the cytosol. Thiamine-phosphate diphosphorylase, encoded by 1161392.3.2084_5.peg.
- 5-amino-1-(5-phospho-D-ribosyl)imidazole + Water + Nicotinamide adenine dinucleotide -> 4-Amino-2-methyl-5-phosphomethylpyrimidine + 2 Formate + 3 proton + Nicotinamide adenine dinucleotide - reduced in the cytosol. 4-amino-2-methyl-5-phosphomethylpyrimidine synthetase, no gene assigned.
- Adenylyl-[ThiS protein] + S-sulfanylcysteine-[IscS protein] + Nicotinamide adenine dinucleotide phosphate - reduced <-> AMP + HS-[IscS protein] + Nicotinamide adenine dinucleotide phosphate + Thiocarboxy-[ThiS protein] in the cytosol. tRNA uracil 4-sulfurtransferase, encoded by 1161392.3.2369_15.peg.
- ATP + L-cysteine + 1-deoxy-D-xylulose 5-phosphate + L-tyrosine -> 4-Hydroxy-benzyl alcohol + 4-Methyl-5-(2-phosphoethyl)-thiazole + L-alanine + AMP + Carbon dioxide + Water + proton + Diphosphate in the cytosol. thiazole phosphate synthesis, encoded by NN54_RS11970 and unknown genes.

Subsystem: Thiamine metabolism